One subsystem of 1321940.5 (emmamglass/PATHGENN), a genome-scale metabolic model of Helicobacter pylori UM066: 4 reactions and 5 genes.
The model file names no subsystems; reactions are grouped by the subsystem or pathway that their identifiers have in BiGG, VMH, KEGG or MetaCyc, so a group may be only a fragment of its pathway.
Gene identifiers with a prefix, such as hpyu:K751_04535, appear to be sequence matches in KEGG and can belong to other species.

1. ethylnitronate:oxygen 2-oxidoreductase (nitrite-forming), EC 1.13.12.16
   Ethylnitronate + O2 + FMNH2 + H+ <-> FMN + Acetaldehyde + Nitrite + H2O  (cytosol)
   Genes: hpyu:K751_04535

2. ammonium-hydroxide:NADP+ oxidoreductase, EC 1.7.1.4
   3 NADH + 4 H+ + Nitrite -> NH4OH + H2O + 3 NAD  (cytosol)
   Genes: pca:Pcar_2879

3. ATP:carbamate phosphotransferase, EC 2.7.2.2
   Carbamate + ATP <-> ADP + Carbamoylphosphate  (cytosol)
   Genes: hpyu:K751_01430 or haxi:HAALTHF_04080n or hpyu:K751_02860

4. reduced ferredoxin:dinitrogen oxidoreductase (ATP-hydrolysing), EC 1.18.6.1
   16 H2O + 16 ATP + N2 + 8 Reducedferredoxin <-> 16 ADP + 16 Phosphate + 2 NH3 + 6 H+ + 8 Oxidizedferredoxin + H2  (cytosol)

Genes: hpyu:K751_04535, hpyu:K751_01430, haxi:HAALTHF_04080n, hpyu:K751_02860, pca:Pcar_2879

Subsystem: Nitrogen metabolism